. (ModelSEED/MicrobiomeNotebooks): Lipopolysaccharide biosynthesis
Organism: Odoribacter splanchnicus DSM 20712
17 reactions and 23 genes.
The model file names no subsystems; reactions are grouped by the subsystem or pathway that their identifiers have in BiGG, VMH, KEGG or MetaCyc, so a group may be only a fragment of its pathway.

1. phosphoenolpyruvate:D-arabinose-5-phosphate C-(1-carboxyvinyl)transferase (phosphate-hydrolysing, 2-carboxy-2-oxoethyl-forming), EC 2.5.1.55, 4.1.2.16
   H2O + Phosphoenolpyruvate + D-Arabinose5-phosphate => Phosphate + 3-Deoxy-D-manno-octulosonate8-phosphate  (cytosol)
   Genes: GBBCGM_01280

2. 3-Deoxy-D-manno-octulosonate-8-phosphate 8-phosphohydrolase, EC 3.1.3.45
   H2O + 3-Deoxy-D-manno-octulosonate8-phosphate => Phosphate + KDO  (cytosol)
   Genes: GBBCGM_03490

3. CTP:3-deoxy-D-manno-octulosonate cytidylyltransferase, EC 2.7.7.38
   CTP + KDO => PPi + H+ + CMP-KDO  (cytosol)
   Genes: GBBCGM_12875

4. CMP-3-deoxy-D-manno-oct-2-ulosonate:(KDO)-lipid IVA 3-deoxy-D-manno-oct-2-ulosonate transferase, EC 2.4.99.13
   CMP-KDO + KDO-lipid IV(A) <=> CMP + H+ + kdo2-lipid iva  (cytosol)
   Genes: GBBCGM_11335

5. Endotoxin Synthesis (lauroyl transferase), EC 2.3.1.-, 2.3.1.241
   kdo2-lipid iva + Dodecanoyl-ACP => Lauroyl-KDO2-lipid IV(A) + ACP  (cytosol)
   Genes: GBBCGM_17840 or GBBCGM_17840

6. CMP-3-deoxy-D-manno-oct-2-ulosonate:lipid IVA 3-deoxy-D-manno-oct-2-ulosonate transferase, EC 2.4.99.12
   CMP-KDO + Lipid IV(A) <=> CMP + H+ + KDO-lipid IV(A)  (cytosol)
   Genes: GBBCGM_11335

7. D-glycero-beta-D-manno-heptose-7-phosphate aldose-ketose-isomerase, EC 5.3.1.28
   Sedoheptulose7-phosphate <=> D-Glycero-D-manno-heptose7-phosphate  (cytosol)
   Genes: GBBCGM_11650

8. ATP:D-glycero-beta-D-manno-heptose 7-phosphate 1-phosphotransferase, EC 2.7.1.167
   ATP + D-Glycero-D-manno-heptose7-phosphate => ADP + H+ + D-Glycero-D-manno-heptose1-7-bisphosphate  (cytosol)
   Genes: GBBCGM_10680 or GBBCGM_10680 or GBBCGM_14005 or GBBCGM_10680 or GBBCGM_14005

9. D-glycero-beta-D-manno-heptose 1,7-bisphosphate 7-phosphohydrolase, EC 3.1.3.82
   H2O + D-Glycero-D-manno-heptose1-7-bisphosphate => Phosphate + D-Glycero-D-manno-heptose1-phosphate  (cytosol)
   Genes: GBBCGM_03275

10. ATP:D-glycero-beta-D-manno-heptose 1-phosphate adenylyltransferase, EC 2.7.7.70
   ATP + D-Glycero-D-manno-heptose1-phosphate => PPi + ADP-D-glycero-D-manno-heptose  (cytosol)
   Genes: GBBCGM_10680 or GBBCGM_10680 or GBBCGM_14005 or GBBCGM_10680 or GBBCGM_14005

11. (R)-3-Hydroxytetradecanoly-[acyl-carrier-protein]:UDP-N-acetyl-glucosamine 3-O-(3-hydroxytetradecanoyl)transferase, EC 2.3.1.129
   UDP-N-acetylglucosamine + H+ + HMA => UDP-3-O-(beta-hydroxymyristoyl)-N-acetylglucosamine + ACP  (cytosol)
   Genes: (GBBCGM_02825 or GBBCGM_09720) and (GBBCGM_04890 or GBBCGM_04910 or GBBCGM_07520 or GBBCGM_15195 or GBBCGM_15330 or GBBCGM_15350)

12. UDP-3-O-[(3R)-3-hydroxymyristoyl]-N-acetylglucosamine amidohydrolase, EC 3.5.1.108
   H2O + UDP-3-O-(beta-hydroxymyristoyl)-N-acetylglucosamine <=> Acetate + UDP-3-O-(beta-hydroxymyristoyl)-D-glucosamine  (cytosol)
   Genes: GBBCGM_09725

13. (3R)-3-hydroxymyristoyl-[acyl-carrier protein]:UDP-3-O-[(3R)-3-hydroxymyristoyl]-alpha-D-glucosamine N-acetyltransferase, EC 2.3.1.191
   UDP-3-O-(beta-hydroxymyristoyl)-D-glucosamine + HMA => UDP-2,3-bis(3-hydroxytetradecanoyl)glucosamine + ACP  (cytosol)
   Genes: GBBCGM_09730

14. UDP-2,3-bis(3-hydroxytetradecanoyl)glucosamine:2,3-bis-(3-hydroxytetradecanoyl)-alpha-D-glucosaminyl-1-phosphate 2,3-bis(3-hydroxytetradecanoyl)-glucosaminyltransferase, EC 2.4.1.182
   UDP-2,3-bis(3-hydroxytetradecanoyl)glucosamine + Lipid X <=> UDP + Lipid A disaccharide  (cytosol)
   Genes: GBBCGM_01630 or GBBCGM_13800

15. ATP:2,3,2',3'-tetrakis(3-hydroxytetradecanoyl)-D-glucosaminyl-beta-D-1,6-glucosaminyl-alpha-phosphate 4-O'-phosphotransferase, EC 2.7.1.130
   ATP + Lipid A disaccharide => ADP + H+ + Lipid IV(A)  (cytosol)
   Genes: GBBCGM_15860

16. UDP-2,3-bis[(3R)-3-hydroxymyristoyl]-alpha-D-glucosamine 2,3-bis[(3R)-3-hydroxymyristoyl]-beta-D-glucosaminyl 1-phosphate phosphohydrolase, EC 3.6.1.54
   H2O + UDP-2,3-bis(3-hydroxytetradecanoyl)glucosamine => 2 H+ + UMP + Lipid X  (cytosol)
   Genes: GBBCGM_11635

17. D-glycero-alpha-D-manno-heptose 7-phosphate aldose-ketose-isomerase, EC 5.3.1.28
   Sedoheptulose7-phosphate <=> (5R)-5-[(1R)-1-hydroxy-2-(phosphonatooxy)ethyl]-alpha-D-lyxopyranose  (cytosol)
   Genes: GBBCGM_11650